One subsystem of H. lacustris strain nies (asaldivar93/haematococcus_lacustris), a genome-scale metabolic model of an organism or community that the file does not name: 1 reaction.
The model file names no subsystems; reactions are grouped by the subsystem or pathway that their identifiers have in BiGG, VMH, KEGG or MetaCyc, so a group may be only a fragment of its pathway.

Boundary reactions, chloroplast, leaves the system: starch n=300 repeat units (80 repeat units amylose, 220 repeat units amylopectin, corresponds to maize starch).

Subsystem: G_Starch metabolism